One carbon pool by folate in an organism or community that the file does not name
Subsystem of SRR9206332.asm1 (Gibbons-Lab/2021_microbiome_course_data), a genome-scale metabolic model of an organism or community that the file does not name. It holds 3 reactions and 5 genes.
The model file names no subsystems; reactions are grouped by the subsystem or pathway that their identifiers have in BiGG, VMH, KEGG or MetaCyc, so a group may be only a fragment of its pathway.

1. Dihydrofolate reductase (NAD+) (DHFR2i), EC 1.5.1.3
   7,8-Dihydrofolate + H+ + NADH → NAD+ + 5,6,7,8-Tetrahydrofolate  (cytosol)
   Genes: k141_3_133 or k141_3_134

2. Glycine cleavage complex (GCCb), EC 2.1.2.10
   S Aminomethyldihydrolipoylprotein CH6NS2X + 5,6,7,8-Tetrahydrofolate → Dihydrolipolprotein H2S2X + 5,10-Methylenetetrahydrofolate + Ammonium  (cytosol)
   Genes: k141_14_257 or k141_3_208

3. FGFT_1
   N1-(5-Phospho-D-ribosyl)glycinamide + H2O + 5,10-Methenyltetrahydrofolate → N2-Formyl-N1-(5-phospho-D-ribosyl)glycinamide + 2 H+ + 5,6,7,8-Tetrahydrofolate  (cytosol)
   Genes: k141_3_16

Genes: k141_3_133, k141_3_134, k141_3_16, k141_14_257, k141_3_208